AGORA2 Lactobacillus paracasei subsp paracasei Lpp74: Vitamin B6 metabolism
Organism: Lactobacillus paracasei subsp paracasei Lpp74
12 reactions and 15 genes.
Reactions are grouped by the subsystem they have in other AGORA2 strains.

1. 4-Hydroxy-L-threonine synthase (4HTHRS), EC 4.2.3.1
   H2O + O-Phospho-4-hydroxy-L-threonine => 4-Hydroxy-L-threonine + phosphate  (cytoplasm)
   Genes: WP_003606973.1 or LPP74_RS09585

2. 4-Hydroxy-L-threonine decarboxylase (HTHRDC)
   4-Hydroxy-L-threonine + H+ <=> 3-Aminopropane-1,2-diol + CO2  (cytoplasm)
   Genes: WP_003581415.1

3. Erythrose 4-phosphate dehydrogenase (E4PD), EC 1.2.1.72
   D-Erythrose 4-phosphate + H2O + NAD+ <=> 4-Phospho-D-erythronate + 2 H+ + NADH  (cytoplasm)
   Genes: 1256199.3.1612.peg

4. Erythronate 4-phosphate (4per) dehydrogenase (PERD), EC 1.1.1.290
   4-Phospho-D-erythronate + NAD+ <=> H+ + NADH + 2-Oxo-3-hydroxy-4-phosphobutanoate  (cytoplasm)
   Genes: 1256199.3.2131_4.peg or 1256199.3.2381_4.peg

5. NAD-dependent threonine 4-phosphate dehydrogenase (PHTHRDH), EC 1.1.1.262
   NAD+ + O-Phospho-4-hydroxy-L-threonine <=> 2-Amino-3-oxo-4-phosphonooxybutyrate + H+ + NADH  (cytoplasm)
   Genes: 1256199.3.310_7.peg

6. 4-hydroxythreonine-4-phosphate dehydrogenase (AMOPBHL), EC 1.1.1.262
   2-Amino-3-oxo-4-phosphonooxybutyrate + H+ => 3-Amino-2-oxopropyl phosphate + CO2  (cytoplasm)
   Genes: WP_003568001.1 or LPP74_RS13055

7. 4-(phosphonooxy)threonine:NAD oxidoreductase (POTOR)
   NAD+ + O-Phospho-4-hydroxy-L-threonine <=> 3-Amino-2-oxopropyl phosphate + CO2 + NADH  (cytoplasm)
   Genes: LPP74_RS13055 or WP_003568001.1

8. Pyridoxamine Kinase (PYDAMK), EC 2.7.1.35
   ATP + Pyridoxamine => ADP + H+ + Pyridoxamine 5-phosphate  (cytoplasm)
   Genes: WP_003587298.1 or LPP74_RS13810 or WP_003571123.1 or LPP74_RS09590

9. Pyridoxamine 5-Phosphate Oxidase (PYAM5POr), EC 1.4.3.5
   H2O + O2 + Pyridoxamine 5-phosphate => Hydrogen peroxide + Ammonium + Pyridoxal 5-phosphate  (cytoplasm)
   Genes: LPP74_RS00160

10. Pyridoxal Kinase (PYDXK), EC 2.7.1.35
   ATP + Pyridoxal => ADP + H+ + Pyridoxal 5-phosphate  (cytoplasm)
   Genes: 1256199.3.138_11.peg

11. Pyridoxine Kinase (PYDXNK), EC 2.7.1.35
   ATP + Pyridoxine => ADP + H+ + Pyridoxine 5-phosphate  (cytoplasm)
   Genes: WP_003587298.1 or LPP74_RS13810 or WP_003571123.1 or LPP74_RS09590

12. pyridoxine 5-phosphate oxidase (anaerboic (PDX5PO2), EC 1.4.3.5
   NAD+ + Pyridoxine 5-phosphate => H+ + NADH + Pyridoxal 5-phosphate  (cytoplasm)

Genes: WP_003606973.1, LPP74_RS09585, WP_003568001.1, LPP74_RS13055, 1256199.3.1612.peg, WP_003581415.1, 1256199.3.2131_4.peg, 1256199.3.2381_4.peg, 1256199.3.310_7.peg, LPP74_RS00160, WP_003587298.1, LPP74_RS13810, WP_003571123.1, LPP74_RS09590, 1256199.3.138_11.peg